Carbohydrates and related molecules in an organism or community that the file does not name
Subsystem of SRR9220420.asm1 (Gibbons-Lab/2021_microbiome_course_data), a genome-scale metabolic model of an organism or community that the file does not name. It holds 18 reactions and 10 genes.
The model file names no subsystems; reactions are grouped by the subsystem or pathway that their identifiers have in BiGG, VMH, KEGG or MetaCyc, so a group may be only a fragment of its pathway.

1. Alpha amylase, EC 3.2.1.1
   Starch → Dextrin  (extracellular space)
   Genes: k141_34_12

2. Aldehyde dehydrogenase  propanal  NAD
   H2O + NAD+ + Propanal → 2 H+ + NADH + Propionate (n-C3:0)  (cytosol)
   Genes: k141_26_5

3. Aldehyde dehydrogenase  aminoacetaldehyde  NAD
   Aminoacetaldehyde C2H5NO + H2O + NAD+ → Glycine + 2 H+ + NADH  (cytosol)
   Genes: k141_26_5

4. Aldehyde dehydrogenase  methylmalonate semialdehyde  NAD
   H2O + S Methylmalonate semialdehyde + NAD+ → 2 H+ + Methylmalonate + NADH  (cytosol)
   Genes: k141_26_5

5. Aldehyde dehydrogenase  hexanal  NAD, EC 1.2.1.3, 1.2.1.36, 1.2.1.48, 1.2.1.5
   H2O + Hexanal + NAD+ → 2 H+ + Hexanoate (n-C6:0) + NADH  (cytosol)
   Genes: k141_26_5

6. Arabinose reductase, EC 1.1.1.2, 1.1.1.21
   L-Arabinose + H+ + NADPH ⇌ L Arabinitol + NADP+  (cytosol)
   Genes: k141_26_95

7. Beta glucosidase  cellobiose, EC 3.2.1.21, 3.2.1.74
   Cellobiose + H2O → 2 D-Glucose  (extracellular space)
   Genes: k141_70_112

8. Beta glucosidase  methyl alpha D glucoside, EC 3.2.1.21
   H2O + Alpha Methyl D glucoside → D-Glucose + Methanol  (extracellular space)
   Genes: k141_70_112

9. Beta glucosidase, EC 3.2.1.21
   H2O + Beta Methylglucoside → D-Glucose + Methanol  (extracellular space)
   Genes: k141_70_112

10. FORAMD, EC 3.5.1.49
   Formamide + H2O → Formate + Ammonium  (cytosol)
   Genes: k141_47_25

11. Glyoxalate carboligase, EC 4.1.1.47
   2 Glyoxylate + H+ → 2 Hydroxy 3 oxopropanoate + CO2  (cytosol)

12. 2 hydroxy 3 oxopropionate reductase  NAD, EC 1.1.1.60
   (R)-Glycerate + NAD+ ⇌ 2 Hydroxy 3 oxopropanoate + H+ + NADH  (cytosol)
   Genes: k141_49_10

13. Gluconokinase, EC 2.7.1.12
   ATP + D Gluconate ⇌ 6-Phospho-D-gluconate + ADP + H+  (cytosol)

14. Inositol catabolic reactions  lumped
   2-Inosose + ATP → ADP + Dihydroxyacetone phosphate + 2 H+ + Malonate semialdehyde  (cytosol)
   Genes: k141_52_5

15. Methyl cis aconitase
   2-Methylcitrate ⇌ Methylisocitrate  (cytosol)

16. Maltodextrin glucosidase  dextrin
   Dextrin + 2 H2O → 2 D-Glucose  (cytosol)
   Genes: k141_72_3

17. B phosphoglucomutase, EC 5.4.2.6
   Beta D glucose 6 phosphate ⇌ Beta D Glucose 1 phosphate  (cytosol)
   Genes: k141_70_207

18. Salicin 6 phosphate glucohydrolase, EC 3.2.1.86
   H2O + Salicin 6-phosphate → 2 Hydroxymethyl phenol + D-Glucose 6-phosphate  (cytosol)
   Genes: k141_68_11 or k141_70_112 or (k141_68_11 and k141_70_112)